One subsystem of 2702.100 (emmamglass/Gardnerella_Pangenome), a genome-scale metabolic model of Gardnerella vaginalis: 13 reactions and 13 genes.
The model file names no subsystems; reactions are grouped by the subsystem or pathway that their identifiers have in BiGG, VMH, KEGG or MetaCyc, so a group may be only a fragment of its pathway.
The model names genes by KEGG entries, such as gva:HMPREF0424_1231. These are probably homologs, not this organism's own genes.

reaction | equation | compartment | EC | gene rule | PMID
Homoserine Dehydrogenase | L-Homoserine + NAD <=> L-Aspartate4-semialdehyde + NADH + H+ | cytosol | 1.1.1.3 | gva:HMPREF0424_1231 | -
Homoserine Dehydrogenase | NADP + L-Homoserine <=> NADPH + H+ + L-Aspartate4-semialdehyde | cytosol | 1.1.1.3 | gva:HMPREF0424_1231 | -
Aspartate-Semialdehyde Dehydrogenase | NADPH + H+ + 4-Phospho-L-aspartate <=> NADP + Phosphate + L-Aspartate4-semialdehyde | cytosol | 1.2.1.11 | gva:HMPREF0424_0130 or kci:CKCE_0405 | -
L-2,4-diaminobutyrate:2-oxoglutarate 4-aminotransferase | L-Glutamate + L-Aspartate4-semialdehyde <=> L-2,4-Diaminobutyrate + 2-Oxoglutarate | cytosol | 2.6.1.-, 2.6.1.76 | mmob:F6R98_00885 | -
Aspartate Kinase | ATP + L-Aspartate <=> 4-Phospho-L-aspartate + ADP | cytosol | 2.7.2.4 | blo:BL0493 or gvg:HMPREF0421_20042 | -
Creatine amidinohydrolase | Creatine + H2O => Urea + Sarcosine | cytosol | 3.5.3.3 | bph:Bphy_6284 | -
ATP:L-homoserine O-phosphotransferase | ATP + L-Homoserine => ADP + H+ + O-Phospho-L-homoserine | cytosol | 2.7.1.39 | gva:HMPREF0424_1230 | -
O-Phospho-L-homoserine phospho-lyase (adding water) | O-Phospho-L-homoserine + H2O => Phosphate + L-Threonine | cytosol | 4.2.3.1, 4.2.99.2 | gva:HMPREF0424_1019 | -
L-O-Phosphoserine phosphohydrolase | phosphoserine + H2O => Phosphate + L-Serine | cytosol | 3.1.3.3 | gva:HMPREF0424_0898 | -
L-Serine Ammonia-Lyase | L-Serine => Pyruvate + NH3 | cytosol | 4.2.1.13, 4.3.1.17, 4.3.1.19 | gva:HMPREF0424_0569 | -
5,10-Methylenetetrahydrofolate:glycine hydroxymethyltransferase | Tetrahydrofolate + L-Serine <=> 5-10-Methylenetetrahydrofolate + H2O + Glycine | cytosol | 2.1.2.1 | emt:CPZ25_004365 | -
Tryptophan Synthase | L-Serine + Indoleglycerol phosphate <=> H2O + L-Tryptophan + Glyceraldehyde3-phosphate | cytosol | 4.2.1.20 | gva:HMPREF0424_1349 | -
L-Serine Hydro-Lyase (Adding Homocysteine; L-Cystathionine-Forming) | L-Serine + Homocysteine <=> H2O + (2R)-2-azaniumyl-4-{[(2R)-2-azaniumyl-2-carboxylatoethyl]sulfanyl}butanoate | cytosol | 4.2.1.22 | - | -

Genes: gva:HMPREF0424_1231, gva:HMPREF0424_0569, emt:CPZ25_004365, blo:BL0493, gvg:HMPREF0421_20042, gva:HMPREF0424_0130, kci:CKCE_0405, mmob:F6R98_00885, gva:HMPREF0424_1349, bph:Bphy_6284, gva:HMPREF0424_1019, gva:HMPREF0424_1230, gva:HMPREF0424_0898

Subsystem: Glycine, serine and threonine metabolism